One subsystem of AGORA2 Escherichia coli P0302308 5, a genome-scale metabolic model of Escherichia coli P0302308 5, version 2.01: 23 reactions and 17 genes.

- 2 ATP + L-glutamine + H2O + Bicarbonate => 2 ADP + Carbamoyl phosphate + L-glutamate + 2 H+ + phosphate in the cytosol. Carbamoyl-Phosphate Synthase (Glutamine-Hydrolysing) (EC 6.3.5.5), encoded by 1116157.3.288_4.peg or 1116157.3.289_1.peg.
- L-aspartate + Carbamoyl phosphate => N-Carbamoyl-L-aspartate + H+ + phosphate in the cytosol. aspartate carbamoyltransferase (EC 2.1.3.2), encoded by 1116157.3.4981_5.peg.
- (S)-dihydroorotate + H2O <=> N-Carbamoyl-L-aspartate + H+ in the cytosol. Dihydroorotase (EC 3.5.2.3), encoded by 1116157.3.1521_6.peg.
- ATP + L-glutamine + H2O + UTP => ADP + CTP + L-glutamate + 2 H+ + phosphate in the cytosol. CTP Synthase (Glutamine) (EC 6.3.4.2), encoded by 1116157.3.3349_19.peg.
- (S)-dihydroorotate + Ubiquinone-8 => Orotate + Ubiquinol-8 in the cytosol. dihydoorotic acid dehydrogenase (quinone8) (EC 1.3.5.2), encoded by 1116157.3.1394_7.peg.
- Orotate + 5-Phospho-alpha-D-ribose 1-diphosphate => Orotidine 5-phosphate + Diphosphate in the cytosol. Orotidine-5-phosphate pyrophosphate phosphoribosyltransferase (EC 2.4.2.10), encoded by 1116157.3.4335_13.peg.
- H+ + Orotidine 5-phosphate => CO2 + UMP in the cytosol. Orotidine-5-Phosphate Decarboxylase (EC 4.1.1.23), encoded by 1116157.3.1728_14.peg.
- (S)-dihydroorotate + Menaquinone 8 => Menaquinol 8 + Orotate in the cytosol. dihydroorotic acid (menaquinone-8) (EC 1.3.5.2), encoded by 1116157.3.1394_7.peg.
- ATP + Uridine => ADP + H+ + UMP in the cytosol. Uridine Kinase (ATP:Uridine) (EC 2.7.1.213, 2.7.1.48), encoded by ECP03023085_RS12985.
- Cytidine + dCTP => CMP + dCDP + H+ in the cytosol. cytidine kinase (dCTP:Cytidine) (EC 2.7.1.48), encoded by ECP03023085_RS12985.
- Cytidine + dUTP => CMP + dUDP + H+ in the cytosol. cytidine kinase (dUTP:Cytidine) (EC 2.7.1.48), encoded by ECP03023085_RS12985.
- Cytidine + dATP => CMP + dADP + H+ in the cytosol. cytidine kinase (dATP:Cytidine) (EC 2.7.1.48), encoded by ECP03023085_RS12985.
- Cytidine + dGTP => CMP + dGDP + H+ in the cytosol. cytidine kinase (dGTP:Cytidine) (EC 2.7.1.48), encoded by ECP03023085_RS12985.
- Cytidine + dTTP => CMP + dTDP + H+ in the cytosol. cytidine kinase (dTTP:Cytidine) (EC 2.7.1.48), encoded by ECP03023085_RS12985.
- GTP + Uridine => GDP + H+ + UMP in the cytosol. uridine kinase (GTP:Uridine) (EC 2.7.1.48), encoded by ECP03023085_RS12985.
- ITP(3-) + Uridine => H+ + IDP(3-) + UMP in the cytosol. uridine kinase (ITP:Uridine) (EC 2.7.1.48), encoded by ECP03023085_RS12985.
- Uridine + UTP => H+ + UDP + UMP in the cytosol. uridine kinase (UTP:Uridine) (EC 2.7.1.48), encoded by ECP03023085_RS12985.
- dCTP + Uridine => dCDP + H+ + UMP in the cytosol. uridine kinase (dCTP:Uridine) (EC 2.7.1.48), encoded by ECP03023085_RS12985.
- dUTP + Uridine => dUDP + H+ + UMP in the cytosol. uridine kinase (dUTP:Uridine) (EC 2.7.1.48), encoded by ECP03023085_RS12985.
- dATP + Uridine => dADP + H+ + UMP in the cytosol. uridine kinase (dATP:Uridine) (EC 2.7.1.48), encoded by ECP03023085_RS12985.
- dGTP + Uridine => dGDP + H+ + UMP in the cytosol. uridine kinase (dGTP:Uridine) (EC 2.7.1.48), encoded by ECP03023085_RS12985.
- dTTP + Uridine => dTDP + H+ + UMP in the cytosol. uridine kinase (dTTP:Uridine) (EC 2.7.1.48), encoded by ECP03023085_RS12985.
- alpha-D-Ribose 5-phosphate + uracil <=> H2O + Pseudouridine 5-phosphate in the cytosol. yUMP synthetase (EC 4.2.1.70), encoded by (ECP03023085_RS19345 and ECP03023085_RS14220) or (ECP03023085_RS08165 and ECP03023085_RS07915 and ECP03023085_RS08760 and ECP03023085_RS16050 and ECP03023085_RS13585 and ECP03023085_RS01665).

Genes: 1116157.3.4981_5.peg, 1116157.3.288_4.peg, 1116157.3.289_1.peg, 1116157.3.3349_19.peg, 1116157.3.1394_7.peg, 1116157.3.1521_6.peg, 1116157.3.1728_14.peg, 1116157.3.4335_13.peg, ECP03023085_RS12985, ECP03023085_RS19345, ECP03023085_RS14220, ECP03023085_RS08165, ECP03023085_RS07915, ECP03023085_RS08760, ECP03023085_RS16050, ECP03023085_RS13585, ECP03023085_RS01665

Subsystem: Pyrimidine synthesis